# Valine, leucine and isoleucine degradation - Haemophilus influenzae Hi375
KEGG pathway hih00280
Organism: Haemophilus influenzae Hi375 (Prokaryotes > Bacteria > other Gammaproteobacteria > Haemophilus)
The steps and any description are KEGG's general ones. This genome's genes are matched to them by orthology.
Class: Metabolism > Amino acid metabolism

[Reactions]
- L-Leucine <=> 4-Methyl-2-oxopentanoate. L-Leucine + 2-Oxoglutarate <=> 4-Methyl-2-oxopentanoate + L-Glutamate (R01090, EC 2.6.1.42). Catalysed by branched-chain amino acid aminotransferase: NF38_08180.
- Enzyme N6-(dihydrolipoyl)lysine => Enzyme N6-(lipoyl)lysine. Enzyme N6-(dihydrolipoyl)lysine + NAD+ <=> Enzyme N6-(lipoyl)lysine + NADH + H+ (R07618, EC 1.8.1.4). Catalysed by dihydrolipoyl dehydrogenase: NF38_06055.
- Acetyl-CoA <=> Acetoacetyl-CoA. 2 Acetyl-CoA <=> CoA + Acetoacetyl-CoA (R00238, EC 2.3.1.9). Catalysed by acetyl-CoA C-acetyltransferase: NF38_01090.
- L-Valine <=> 3-Methyl-2-oxobutanoic acid. L-Valine + 2-Oxoglutarate <=> 3-Methyl-2-oxobutanoic acid + L-Glutamate (R01214, EC 2.6.1.42). Catalysed by branched-chain amino acid aminotransferase: NF38_08180.
- L-Isoleucine <=> (S)-3-Methyl-2-oxopentanoic acid. L-Isoleucine + 2-Oxoglutarate <=> (S)-3-Methyl-2-oxopentanoic acid + L-Glutamate (R02199, EC 2.6.1.42). Catalysed by branched-chain amino acid aminotransferase: NF38_08180.
